# Metabolic pathways - Pochonia chlamydosporia (part 9 of 10)
KEGG pathway pchm01100
Organism: Pochonia chlamydosporia (Eukaryotes > Fungi > Ascomycetes > Sordariomycetes)
The steps and any description are KEGG's general ones. This genome's genes are matched to them by orthology.
Only part of this genome's gene assignments is listed here.

Further reactions
- Pyridoxal <=> Pyridoxine. Pyridoxine + Oxygen <=> Pyridoxal + Hydrogen peroxide (R01711, EC 1.4.3.5). Catalysed by pyridoxamine 5'-phosphate oxidase: VFPPC_05595, VFPPC_16427.
- (R)-S-Lactoylglutathione <=> (R)-Lactate. (R)-S-Lactoylglutathione + H2O <=> Glutathione + (R)-Lactate (R01736, EC 3.1.2.6). Catalysed by hydroxyacylglutathione hydrolase: VFPPC_16473.
- O-Acetyl-L-homoserine <=> L-Homoserine. Acetyl-CoA + L-Homoserine <=> CoA + O-Acetyl-L-homoserine (R01776, EC 2.3.1.31). Catalysed by homoserine O-acetyltransferase/O-succinyltransferase: VFPPC_07625.
- Quinate <=> 3-Dehydroquinate. Quinate + NAD+ <=> 3-Dehydroquinate + NADH + H+ (R01872, EC 1.1.1.24). Catalysed by quinate dehydrogenase: VFPPC_13532.
- ADP-ribose <=> alpha-D-Ribose 1-phosphate. ADP-ribose + H2O <=> alpha-D-Ribose 1-phosphate + AMP (R01885, EC 3.6.1.21). Catalysed by ADP-sugar diphosphatase: VFPPC_10106.
- D-Glucosamine <=> D-Glucosamine 6-phosphate. ATP + D-Glucosamine <=> ADP + D-Glucosamine 6-phosphate (R01961, EC 2.7.1.1). Catalysed by hexokinase: VFPPC_01459, VFPPC_08523, VFPPC_10849, VFPPC_14971, VFPPC_15123.
- D-Glucosamine <=> D-Glucosaminide. D-Glucosamine + D-Glucosaminide <=> D-Glucosaminide + H2O (R01966, EC 3.2.1.165). Catalysed by exo-1,4-beta-D-glucosaminidase: VFPPC_06548, VFPPC_06806, VFPPC_11872.
- O-Acetyl-L-homoserine <=> L-Homocysteine. O-Acetyl-L-homoserine + Thiosulfate + Thioredoxin + H+ <=> L-Homocysteine + Sulfite + Thioredoxin disulfide + Acetate (R02026). Catalysed by cystathionine gamma-synthase: VFPPC_03107, VFPPC_08189, VFPPC_16763.
- Imidazole-4-acetaldehyde <=> Imidazole-4-acetate. Imidazole-4-acetaldehyde + NAD+ + H2O <=> Imidazole-4-acetate + NADH + H+ (R04065, EC 1.2.1.3). Catalysed by aldehyde dehydrogenase (NAD+): VFPPC_00069, VFPPC_00882, VFPPC_02061, VFPPC_02636, VFPPC_04116, VFPPC_07157, VFPPC_09723, VFPPC_13519, VFPPC_16708, VFPPC_16943.
- N-Methylhistamine <=> Methylimidazole acetaldehyde. N-Methylhistamine + H2O + Oxygen <=> Methylimidazole acetaldehyde + Ammonia + Hydrogen peroxide (R04674, EC 1.4.3.4). Catalysed by monoamine oxidase: VFPPC_04894, VFPPC_05708, VFPPC_10257, VFPPC_17893.
- D-Mannitol 1-phosphate <=> D-Fructose 6-phosphate. D-Mannitol 1-phosphate + NAD+ <=> D-Fructose 6-phosphate + NADH + H+ (R00758, EC 1.1.1.17). Catalysed by mannitol-1-phosphate 5-dehydrogenase: VFPPC_07486.
- 5alpha-Pregnane-3,20-dione <=> Progesterone. 5alpha-Pregnane-3,20-dione + NADP+ <=> Progesterone + NADPH + H+ (R02208, EC 1.3.1.22). Catalysed by 3-oxo-5-alpha-steroid 4-dehydrogenase 1: VFPPC_13257; 3-oxo-5-alpha-steroid 4-dehydrogenase 3 / polyprenol reductase: VFPPC_02706.
- Arachidonate <=> Phosphatidylcholine. Phosphatidylcholine + H2O <=> 1-Acyl-sn-glycero-3-phosphocholine + Arachidonate (R01317, EC 3.1.1.4). Catalysed by TAG lipase / steryl ester hydrolase / phospholipase A2 / LPA acyltransferase: VFPPC_09714; cytosolic phospholipase A2: VFPPC_03558.
- Prostaglandin D2 <=> Prostaglandin H2. Prostaglandin H2 <=> Prostaglandin D2 (R02266, EC 5.3.99.2). Catalysed by prostaglandin-H2 D-isomerase / glutathione transferase: VFPPC_13222.
- Nicotinamide-beta-riboside <=> Nicotinamide D-ribonucleotide. Nicotinamide D-ribonucleotide + H2O <=> Nicotinamide-beta-riboside + Orthophosphate (R02323, EC 3.1.3.5, 3.1.3.-). Catalysed by 5'/3'-nucleotidase: VFPPC_05350; IMP and pyridine-specific 5'-nucleotidase: VFPPC_04580.
- Nicotinamide D-ribonucleotide <=> NAD+. NAD+ + H2O <=> AMP + Nicotinamide D-ribonucleotide (R00103, EC 3.6.1.22). Catalysed by NAD+ diphosphatase: VFPPC_04303.
- Nicotinamide D-ribonucleotide <=> NAD+. ATP + Nicotinamide D-ribonucleotide <=> Diphosphate + NAD+ (R00137, EC 2.7.7.1, 2.7.7.18). Catalysed by nicotinamide mononucleotide adenylyltransferase: VFPPC_18691; nicotinamide-nucleotide adenylyltransferase: VFPPC_13243.
- Nicotinamide-beta-riboside <=> Nicotinamide D-ribonucleotide. ATP + Nicotinamide-beta-riboside <=> ADP + Nicotinamide D-ribonucleotide (R02324, EC 2.7.1.22). Catalysed by nicotinamide/nicotinate riboside kinase: VFPPC_15647.
- L-Rhamnofuranose <=> L-Rhamnono-1,4-lactone. L-Rhamnofuranose + NAD+ <=> L-Rhamnono-1,4-lactone + NADH + H+ (R03942, EC 1.1.1.173). Catalysed by L-rhamnose 1-dehydrogenase: VFPPC_07453.
- L-Rhamnono-1,4-lactone <=> L-Rhamnonate. L-Rhamnono-1,4-lactone + H2O <=> L-Rhamnonate (R03772, EC 3.1.1.65). Catalysed by L-rhamnono-1,4-lactonase: VFPPC_07381.
- L-Rhamnonate <=> 2-Dehydro-3-deoxy-L-rhamnonate. L-Rhamnonate <=> 2-Dehydro-3-deoxy-L-rhamnonate + H2O (R03774, EC 4.2.1.90). Catalysed by L-rhamnonate dehydratase: VFPPC_07452.
- 2-Dehydro-3-deoxy-L-rhamnonate <=> (S)-Lactaldehyde. 2-Dehydro-3-deoxy-L-rhamnonate <=> (S)-Lactaldehyde + Pyruvate (R02261, EC 4.1.2.53). Catalysed by 2-keto-3-deoxy-L-rhamnonate aldolase: VFPPC_09465.
- Deoxycytidine <=> Deoxyuridine. Deoxycytidine + H2O <=> Deoxyuridine + Ammonia (R02485, EC 3.5.4.5). Catalysed by cytidine deaminase: VFPPC_12750.
- Deoxyuridine <=> dUMP. dUMP + H2O <=> Deoxyuridine + Orthophosphate (R02102, EC 3.1.3.5, 3.1.3.89). Catalysed by 5'/3'-nucleotidase: VFPPC_05350; 5'-deoxynucleotidase: VFPPC_07631.
- Cinnamoyl-CoA <=> trans-Cinnamate. ATP + trans-Cinnamate + CoA <=> AMP + Diphosphate + Cinnamoyl-CoA (R02255, EC 6.2.1.12). Catalysed by 4-coumarate--CoA ligase: VFPPC_09770.
- (R)-S-Lactoylglutathione <=> Methylglyoxal. (R)-S-Lactoylglutathione <=> Glutathione + Methylglyoxal (R02530, EC 4.4.1.5). Catalysed by lactoylglutathione lyase: VFPPC_01562, VFPPC_05293.
- N-Trimethyl-2-aminoethylphosphonate <=> CMP-N-trimethyl-2-aminoethylphosphonate. CTP + N-Trimethyl-2-aminoethylphosphonate <=> Diphosphate + CMP-N-trimethyl-2-aminoethylphosphonate (R02590, EC 2.7.7.15). Catalysed by choline-phosphate cytidylyltransferase: VFPPC_12700.
- beta-D-Fructose 6-phosphate <=> alpha-D-Glucose 6-phosphate. alpha-D-Glucose 6-phosphate <=> beta-D-Fructose 6-phosphate (R02740, EC 5.3.1.9). Catalysed by glucose-6-phosphate isomerase: VFPPC_07485.
- 2-Deoxy-D-ribose 5-phosphate <=> D-Glyceraldehyde 3-phosphate. 2-Deoxy-D-ribose 5-phosphate <=> D-Glyceraldehyde 3-phosphate + Acetaldehyde (R01066, EC 4.1.2.4). Catalysed by deoxyribose-phosphate aldolase: VFPPC_07955.
- 2-Deoxy-D-ribose 5-phosphate <=> Deoxyribose. 2-Deoxy-D-ribose 5-phosphate + ADP <=> Deoxyribose + ATP (R02750, EC 2.7.1.15). Catalysed by ribokinase: VFPPC_04056, VFPPC_09131.
- 3-Oxoacyl-[acyl-carrier protein] <=> (3R)-3-Hydroxyacyl-[acyl-carrier protein]. (3R)-3-Hydroxyacyl-[acyl-carrier protein] + NADP+ <=> 3-Oxoacyl-[acyl-carrier protein] + NADPH + H+ (R02767, EC 1.1.1.100). Catalysed by 3-oxoacyl-[acyl-carrier protein] reductase: VFPPC_10309, VFPPC_14309, VFPPC_16946.
- XTP <=> Xanthosine 5'-phosphate. XTP + H2O <=> Xanthosine 5'-phosphate + Diphosphate (R02720, EC 3.6.1.66). Catalysed by XTP/dITP diphosphohydrolase: VFPPC_16490.
- 5-Hydroxyindoleacetaldehyde <=> Serotonin. Serotonin + H2O + Oxygen <=> 5-Hydroxyindoleacetaldehyde + Ammonia + Hydrogen peroxide (R02908, EC 1.4.3.4). Catalysed by monoamine oxidase: VFPPC_04894, VFPPC_05708, VFPPC_10257, VFPPC_17893.
- Pantetheine <=> Pantetheine 4'-phosphate. ATP + Pantetheine <=> ADP + Pantetheine 4'-phosphate (R02971, EC 2.7.1.33). Catalysed by type II pantothenate kinase: VFPPC_04774.
- Leukotriene B4 <=> Leukotriene A4. Leukotriene A4 + H2O <=> Leukotriene B4 (R03057, EC 3.3.2.6). Catalysed by leukotriene-A4 hydrolase: VFPPC_06484, VFPPC_07282.
- O-Acetyl-L-homoserine <=> L-Cystathionine. O-Acetyl-L-homoserine + L-Cysteine <=> L-Cystathionine + Acetate (R03217, EC 2.5.1.48). Catalysed by cystathionine gamma-synthase: VFPPC_03107, VFPPC_08189, VFPPC_16763.
- 4-Trimethylammoniobutanal <=> 4-Trimethylammoniobutanoate. 4-Trimethylammoniobutanal + NAD+ + H2O <=> 4-Trimethylammoniobutanoate + NADH + H+ (R03283, EC 1.2.1.3). Catalysed by aldehyde dehydrogenase (NAD+): VFPPC_00069, VFPPC_00882, VFPPC_02061, VFPPC_02636, VFPPC_04116, VFPPC_07157, VFPPC_09723, VFPPC_13519, VFPPC_16708, VFPPC_16943.
- Pseudouridine <=> Pseudouridine 5'-phosphate. ATP + Pseudouridine <=> ADP + Pseudouridine 5'-phosphate (R03315, EC 2.7.1.83). Catalysed by pseudouridylate synthase / pseudouridine kinase: VFPPC_00379.
- N6,N6,N6-Trimethyl-L-lysine <=> (3S)-3-Hydroxy-N6,N6,N6-trimethyl-L-lysine. N6,N6,N6-Trimethyl-L-lysine + 2-Oxoglutarate + Oxygen <=> (3S)-3-Hydroxy-N6,N6,N6-trimethyl-L-lysine + Succinate + CO2 (R03451, EC 1.14.11.8). Catalysed by trimethyllysine dioxygenase: VFPPC_13937.
- 2-Carboxy-2,5-dihydro-5-oxofuran-2-acetate <=> 2-Oxo-2,3-dihydrofuran-5-acetate. 2-Carboxy-2,5-dihydro-5-oxofuran-2-acetate <=> 2-Oxo-2,3-dihydrofuran-5-acetate + CO2 (R03470, EC 4.1.1.44). Catalysed by 4-carboxymuconolactone decarboxylase: VFPPC_10773.
- 2-Hydroxyglutarate <=> 2-Oxoglutarate. 2-Hydroxyglutarate + FAD <=> 2-Oxoglutarate + FADH2 (R03534, EC 1.1.99.2). Catalysed by 2-hydroxyglutarate dehydrogenase: VFPPC_09117.
- 3'-AMP <=> Adenosine. 3'-AMP + H2O <=> Adenosine + Orthophosphate (R01562, EC 3.1.3.6). Catalysed by 5'/3'-nucleotidase: VFPPC_05350.
- 3'-UMP <=> Uridine. 3'-UMP + H2O <=> Uridine + Orthophosphate (R01877, EC 3.1.3.6). Catalysed by 5'/3'-nucleotidase: VFPPC_05350.
- Cyanate <=> Carbamate. Cyanate + H+ + HCO3- <=> CO2 + Carbamate (R03546, EC 4.2.1.104). Catalysed by cyanate lyase: VFPPC_04307.
- Carbamate <=> Carbamoyl phosphate. ATP + Carbamate <=> ADP + Carbamoyl phosphate (R01395, EC 6.3.5.5). Catalysed by carbamoyl-phosphate synthase large subunit: VFPPC_09172; carbamoyl-phosphate synthase small subunit: VFPPC_03716; carbamoyl-phosphate synthase / aspartate carbamoyltransferase: VFPPC_09022.
- D-Allose 6-phosphate <=> D-Allulose 6-phosphate (R09030, EC 5.3.1.6). Catalysed by ribose 5-phosphate isomerase B: VFPPC_03186.
- Linoleate <=> Phosphatidylcholine. Phosphatidylcholine + H2O <=> 1-Acyl-sn-glycero-3-phosphocholine + Linoleate (R07064, EC 3.1.1.4). Catalysed by TAG lipase / steryl ester hydrolase / phospholipase A2 / LPA acyltransferase: VFPPC_09714; cytosolic phospholipase A2: VFPPC_03558.
- Glutaminyl-tRNA <=> L-Glutamine. ATP + L-Glutamine + tRNA(Gln) <=> AMP + Diphosphate + Glutaminyl-tRNA (R03652, EC 6.1.1.18). Catalysed by glutaminyl-tRNA synthetase: VFPPC_01587, VFPPC_07146.
- 5,6-Dihydroxyindole <=> Indole-5,6-quinone. 2 5,6-Dihydroxyindole + Oxygen <=> 2 Indole-5,6-quinone + 2 H2O (R04884, EC 1.14.18.1). Catalysed by tyrosinase: VFPPC_00193, VFPPC_12090.
- Aminoacetone <=> Methylglyoxal. Aminoacetone + H2O + Oxygen <=> Methylglyoxal + Ammonia + Hydrogen peroxide (R02529, EC 1.4.3.21, 1.4.3.4). Catalysed by monoamine oxidase: VFPPC_04894, VFPPC_05708, VFPPC_10257, VFPPC_17893; primary-amine oxidase: VFPPC_05198, VFPPC_09676, VFPPC_10119, VFPPC_10141, VFPPC_10828, VFPPC_14646, VFPPC_16280, VFPPC_17631.
- Phylloquinone <=> Phylloquinol. Phylloquinone + NADH + H+ <=> Phylloquinol + NAD+ (R03816, EC 1.6.5.2). Catalysed by NAD(P)H dehydrogenase (quinone): VFPPC_01129.
- Tryparedoxin <=> Tryparedoxin disulfide. 2'-Deoxyribonucleoside diphosphate + Tryparedoxin disulfide + H2O <=> Ribonucleoside diphosphate + Tryparedoxin (R08363, EC 1.17.4.1). Catalysed by ribonucleoside-diphosphate reductase subunit M1: VFPPC_15251; ribonucleoside-diphosphate reductase subunit M2: VFPPC_04478.
- Protein lysine <=> Protein N6-methyl-L-lysine. Protein lysine + S-Adenosyl-L-methionine <=> Protein N6-methyl-L-lysine + S-Adenosyl-L-homocysteine (R03875, EC 2.1.1.354, 2.1.1.355, 2.1.1.359, 2.1.1.360). Catalysed by [histone H3]-lysine4 N-trimethyltransferase ASH1L: VFPPC_06753; [histone H3]-lysine9 N-trimethyltransferase SUV39H: VFPPC_13843; [histone H3]-lysine4 N-trimethyltransferase SETD1: VFPPC_09800; [histone H3]-lysine79 N-trimethyltransferase: VFPPC_06986; [histone H3]-lysine36 N-trimethyltransferase: VFPPC_04392.
- Protein N6-methyl-L-lysine <=> Protein N6,N6-dimethyl-L-lysine. S-Adenosyl-L-methionine + Protein N6-methyl-L-lysine <=> S-Adenosyl-L-homocysteine + Protein N6,N6-dimethyl-L-lysine (R04866, EC 2.1.1.354, 2.1.1.355, 2.1.1.359, 2.1.1.360, 2.1.1.362). Catalysed by [histone H3]-lysine4 N-trimethyltransferase ASH1L: VFPPC_06753; [histone H3]-lysine9 N-trimethyltransferase SUV39H: VFPPC_13843; [histone H3]-lysine4 N-trimethyltransferase SETD1: VFPPC_09800; [histone H3]-lysine79 N-trimethyltransferase: VFPPC_06986; [histone H4]-N-methyl-L-lysine20 N-methyltransferase: VFPPC_02548; [histone H3]-lysine36 N-trimethyltransferase: VFPPC_04392.
- Protein N6,N6-dimethyl-L-lysine <=> Protein N6,N6,N6-trimethyl-L-lysine. S-Adenosyl-L-methionine + Protein N6,N6-dimethyl-L-lysine <=> S-Adenosyl-L-homocysteine + Protein N6,N6,N6-trimethyl-L-lysine (R04867, EC 2.1.1.354, 2.1.1.355, 2.1.1.359, 2.1.1.360). Catalysed by [histone H3]-lysine4 N-trimethyltransferase ASH1L: VFPPC_06753; [histone H3]-lysine9 N-trimethyltransferase SUV39H: VFPPC_13843; [histone H3]-lysine4 N-trimethyltransferase SETD1: VFPPC_09800; [histone H3]-lysine79 N-trimethyltransferase: VFPPC_06986; [histone H3]-lysine36 N-trimethyltransferase: VFPPC_04392.
- Glutaminyl-tRNA <=> L-Glutamyl-tRNA(Gln). Glutaminyl-tRNA + L-Glutamate + Orthophosphate + ADP <=> L-Glutamyl-tRNA(Gln) + L-Glutamine + ATP + H2O (R03905, EC 6.3.5.7). Catalysed by aspartyl-tRNA(Asn)/glutamyl-tRNA(Gln) amidotransferase subunit A: VFPPC_09993, VFPPC_11931; aspartyl-tRNA(Asn)/glutamyl-tRNA(Gln) amidotransferase subunit B: VFPPC_07992.
- 3'-CMP <=> Cytidine. 3'-CMP + H2O <=> Cytidine + Orthophosphate (R02370, EC 3.1.3.6). Catalysed by 5'/3'-nucleotidase: VFPPC_05350.
- 3-Hydroxyisovaleryl-CoA <=> 3-Methylcrotonyl-CoA. 3-Hydroxyisovaleryl-CoA <=> 3-Methylcrotonyl-CoA + H2O (R04137, EC 4.2.1.17). Catalysed by enoyl-CoA hydratase: VFPPC_02740.
- Globoside <=> alpha-D-Galactosyl-(1->4)-beta-D-galactosyl-(1->4)-beta-D-glucosyl-(1<->1)-ceramide. alpha-D-Galactosyl-(1->4)-beta-D-galactosyl-(1->4)-beta-D-glucosyl-(1<->1)-ceramide + N-Acetyl-D-galactosamine <=> Globoside + H2O (R04184, EC 3.2.1.52). Catalysed by hexosaminidase: VFPPC_00047, VFPPC_04717, VFPPC_04881, VFPPC_05312, VFPPC_05351, VFPPC_06426, VFPPC_10995, VFPPC_11248, VFPPC_12265.
- alpha-D-Galactosyl-(1->4)-beta-D-galactosyl-(1->4)-beta-D-glucosyl-(1<->1)-ceramide <=> Lactosylceramide. alpha-D-Galactosyl-(1->4)-beta-D-galactosyl-(1->4)-beta-D-glucosyl-(1<->1)-ceramide + H2O <=> D-Galactose + Lactosylceramide (R03618, EC 3.2.1.22). Catalysed by alpha-galactosidase: VFPPC_05335, VFPPC_06917, VFPPC_07726, VFPPC_07836, VFPPC_09629, VFPPC_09630, VFPPC_10790, VFPPC_11066, VFPPC_11069, VFPPC_11915, VFPPC_13053.
- (2S,3S)-3-Hydroxy-2-methylbutanoyl-CoA <=> 2-Methylbut-2-enoyl-CoA. (2S,3S)-3-Hydroxy-2-methylbutanoyl-CoA <=> 2-Methylbut-2-enoyl-CoA + H2O (R04204, EC 4.2.1.17). Catalysed by enoyl-CoA hydratase: VFPPC_02740.
- 2-Methylbut-2-enoyl-CoA <=> (S)-2-Methylbutanoyl-CoA. (S)-2-Methylbutanoyl-CoA + Acceptor <=> 2-Methylbut-2-enoyl-CoA + Reduced acceptor (R03172, EC 1.3.8.5, 1.3.8.7). Catalysed by acyl-CoA dehydrogenase: VFPPC_06079; short-chain 2-methylacyl-CoA dehydrogenase: VFPPC_04993.
- 2-Aminoethylphosphonate <=> CMP-2-aminoethylphosphonate. CTP + 2-Aminoethylphosphonate <=> Diphosphate + CMP-2-aminoethylphosphonate (R04247, EC 2.7.7.14). Catalysed by ethanolamine-phosphate cytidylyltransferase: VFPPC_09281.
- CMP-2-aminoethylphosphonate <=> Diacylglyceryl-2-aminoethylphosphonate. CMP-2-aminoethylphosphonate + 1,2-Diacyl-sn-glycerol <=> CMP + Diacylglyceryl-2-aminoethylphosphonate (R04920, EC 2.7.8.1). Catalysed by ethanolaminephosphotransferase: VFPPC_04753, VFPPC_12306.
- O-1-Alk-1-enyl-2-acyl-sn-glycero-3-phosphoethanolamine <=> 1-Alkenyl-2-acylglycerol. O-1-Alk-1-enyl-2-acyl-sn-glycero-3-phosphoethanolamine + H2O <=> 1-Alkenyl-2-acylglycerol + Ethanolamine phosphate (R07381, EC 3.1.4.3). Catalysed by phospholipase C: VFPPC_06723, VFPPC_08567, VFPPC_09934, VFPPC_10193.
- O-1-Alk-1-enyl-2-acyl-sn-glycero-3-phosphoethanolamine <=> 1-Alkenyl-2-acylglycerol. O-1-Alk-1-enyl-2-acyl-sn-glycero-3-phosphoethanolamine + CMP <=> 1-Alkenyl-2-acylglycerol + CDP-ethanolamine (R07384, EC 2.7.8.1). Catalysed by ethanolaminephosphotransferase: VFPPC_04753, VFPPC_12306.
- O-1-Alk-1-enyl-2-acyl-sn-glycero-3-phosphoethanolamine <=> 2-Acyl-1-(1-alkenyl)-sn-glycero-3-phosphate. O-1-Alk-1-enyl-2-acyl-sn-glycero-3-phosphoethanolamine + H2O <=> 2-Acyl-1-(1-alkenyl)-sn-glycero-3-phosphate + Ethanolamine (R07385, EC 3.1.4.4). Catalysed by phospholipase D1/2: VFPPC_03150, VFPPC_03568.
- N-Acetyl-D-galactosaminyl-(N-acetylneuraminyl)-D-galactosyl-D-glucosylceramide <=> GM3. N-Acetyl-D-galactosaminyl-(N-acetylneuraminyl)-D-galactosyl-D-glucosylceramide + H2O <=> GM3 + N-Acetyl-D-galactosamine (R04586, EC 3.2.1.52). Catalysed by hexosaminidase: VFPPC_00047, VFPPC_04717, VFPPC_04881, VFPPC_05312, VFPPC_05351, VFPPC_06426, VFPPC_10995, VFPPC_11248, VFPPC_12265.
- GM3 <=> Lactosylceramide. Lactosylceramide + N-Acetylneuraminate <=> GM3 + H2O (R03491, EC 3.2.1.18). Catalysed by sialidase-1: VFPPC_14249.
- 5-Hydroxyindoleacetaldehyde <=> 5-Hydroxyindoleacetate. 5-Hydroxyindoleacetaldehyde + NAD+ + H2O <=> 5-Hydroxyindoleacetate + H+ + NADH (R04903, EC 1.2.1.3). Catalysed by aldehyde dehydrogenase (NAD+): VFPPC_00069, VFPPC_00882, VFPPC_02061, VFPPC_02636, VFPPC_04116, VFPPC_07157, VFPPC_09723, VFPPC_13519, VFPPC_16708, VFPPC_16943.
- 5-Hydroxykynurenamine <=> 4,6-Dihydroxyquinoline. 5-Hydroxykynurenamine + H2O + Oxygen <=> 4,6-Dihydroxyquinoline + Ammonia + Hydrogen peroxide + H2O (R04908, EC 1.4.3.4). Catalysed by monoamine oxidase: VFPPC_04894, VFPPC_05708, VFPPC_10257, VFPPC_17893.
- 5-Hydroxykynurenamine <=> 5-Hydroxykynurenine. 5-Hydroxykynurenamine + CO2 <=> 5-Hydroxykynurenine (R04909, EC 4.1.1.28). Catalysed by aromatic-L-amino-acid/L-tryptophan decarboxylase: VFPPC_03605.
- Se-Methyl-L-selenocysteine <=> Methaneselenol. Se-Methyl-L-selenocysteine + H2O <=> Pyruvate + Ammonia + Methaneselenol (R09366, EC 4.4.1.1). Catalysed by cystathionine gamma-lyase: VFPPC_00704.
- L-Selenocysteine <=> L-Selenocystathionine. O-Phosphorylhomoserine + L-Selenocysteine <=> L-Selenocystathionine + Orthophosphate (R04944, EC 2.5.1.48). Catalysed by cystathionine gamma-synthase: VFPPC_03107, VFPPC_08189, VFPPC_16763.
- L-Selenocystathionine <=> Selenohomocysteine. L-Selenocystathionine + H2O <=> Selenohomocysteine + Ammonia + Pyruvate (R04941, EC 4.4.1.13). Catalysed by cysteine-S-conjugate beta-lyase: VFPPC_03523.
- Selenohomocysteine <=> L-Selenomethionine. Selenohomocysteine + 5-Methyltetrahydropteroyltri-L-glutamate <=> L-Selenomethionine + Tetrahydropteroyltri-L-glutamate (R09365, EC 2.1.1.14). Catalysed by 5-methyltetrahydropteroyltriglutamate--homocysteine methyltransferase: VFPPC_01018.
- L-Selenomethionine <=> Methaneselenol. L-Selenomethionine + H2O <=> Methaneselenol + Ammonia + 2-Oxobutanoate (R04770, EC 4.4.1.1). Catalysed by cystathionine gamma-lyase: VFPPC_00704.
- L-Selenomethionine <=> Selenomethionyl-tRNA(Met). ATP + L-Selenomethionine + tRNA(Met) <=> AMP + Diphosphate + Selenomethionyl-tRNA(Met) (R04773, EC 6.1.1.10). Catalysed by methionyl-tRNA synthetase: VFPPC_06123, VFPPC_14611.
- L-Selenocysteine <=> L-Selenocystathionine. O-Succinyl-L-homoserine + L-Selenocysteine <=> L-Selenocystathionine + Succinate (R04946, EC 2.5.1.48). Catalysed by cystathionine gamma-synthase: VFPPC_03107, VFPPC_08189, VFPPC_16763.
- GA2 <=> Lactosylceramide. GA2 + H2O <=> Lactosylceramide + N-Acetyl-D-galactosamine (R03492, EC 3.2.1.52). Catalysed by hexosaminidase: VFPPC_00047, VFPPC_04717, VFPPC_04881, VFPPC_05312, VFPPC_05351, VFPPC_06426, VFPPC_10995, VFPPC_11248, VFPPC_12265.
- Guanosine 3'-phosphate <=> Guanosine. Guanosine 3'-phosphate + H2O <=> Guanosine + Orthophosphate (R02148, EC 3.1.3.6). Catalysed by 5'/3'-nucleotidase: VFPPC_05350.
- trans-3-Chloroacrylic acid <=> trans-3-Chloroallyl aldehyde. trans-3-Chloroallyl aldehyde + H2O <=> trans-3-Chloroacrylic acid + 2 H+ (R05237, EC 1.2.1.3). Catalysed by aldehyde dehydrogenase (NAD+): VFPPC_00069, VFPPC_00882, VFPPC_02061, VFPPC_02636, VFPPC_04116, VFPPC_07157, VFPPC_09723, VFPPC_13519, VFPPC_16708, VFPPC_16943.
- trans-3-Chloroallyl aldehyde <=> trans-3-Chloro-2-propene-1-ol. trans-3-Chloro-2-propene-1-ol + NAD+ <=> trans-3-Chloroallyl aldehyde + NADH + H+ (R05233, EC 1.1.1.1). Catalysed by S-(hydroxymethyl)glutathione dehydrogenase / alcohol dehydrogenase: VFPPC_18103; alcohol dehydrogenase, propanol-preferring: VFPPC_01046, VFPPC_03898, VFPPC_05706, VFPPC_06540, VFPPC_10725.
- cis-3-Chloroacrylic acid <=> cis-3-Chloroallyl aldehyde. cis-3-Chloroallyl aldehyde + H2O <=> cis-3-Chloroacrylic acid + 2 H+ (R05238, EC 1.2.1.3). Catalysed by aldehyde dehydrogenase (NAD+): VFPPC_00069, VFPPC_00882, VFPPC_02061, VFPPC_02636, VFPPC_04116, VFPPC_07157, VFPPC_09723, VFPPC_13519, VFPPC_16708, VFPPC_16943.
- cis-3-Chloroallyl aldehyde <=> cis-3-Chloro-2-propene-1-ol. cis-3-Chloro-2-propene-1-ol + NAD+ <=> cis-3-Chloroallyl aldehyde + NADH + H+ (R05234, EC 1.1.1.1). Catalysed by S-(hydroxymethyl)glutathione dehydrogenase / alcohol dehydrogenase: VFPPC_18103; alcohol dehydrogenase, propanol-preferring: VFPPC_01046, VFPPC_03898, VFPPC_05706, VFPPC_06540, VFPPC_10725.
- Chloroacetic acid <=> Chloroacetaldehyde. Chloroacetaldehyde + NAD+ + H2O <=> Chloroacetic acid + NADH + H+ (R05286, EC 1.2.1.3). Catalysed by aldehyde dehydrogenase (NAD+): VFPPC_00069, VFPPC_00882, VFPPC_02061, VFPPC_02636, VFPPC_04116, VFPPC_07157, VFPPC_09723, VFPPC_13519, VFPPC_16708, VFPPC_16943.
- Chloroacetic acid <=> Glycolate. Chloroacetic acid + H2O <=> Glycolate + Hydrochloric acid (R05287, EC 3.8.1.2). Catalysed by 2-haloacid dehalogenase: VFPPC_08015, VFPPC_14227.
- cis-2-Chloro-4-carboxymethylenebut-2-en-1,4-olide <=> 2-Chloromaleylacetate. cis-2-Chloro-4-carboxymethylenebut-2-en-1,4-olide + H2O <=> 2-Chloromaleylacetate (R05511, EC 3.1.1.45). Catalysed by carboxymethylenebutenolidase: VFPPC_13806.
- 1-Phosphatidyl-1D-myo-inositol 3,5-bisphosphate <=> 1-Phosphatidyl-1D-myo-inositol 3-phosphate. ATP + 1-Phosphatidyl-1D-myo-inositol 3-phosphate <=> ADP + 1-Phosphatidyl-1D-myo-inositol 3,5-bisphosphate (R05802, EC 2.7.1.150). Catalysed by 1-phosphatidylinositol-3-phosphate 5-kinase: VFPPC_14501.
- L-Allothreonine <=> Glycine. L-Allothreonine <=> Glycine + Acetaldehyde (R06171, EC 4.1.2.48). Catalysed by threonine aldolase: VFPPC_00059, VFPPC_01691, VFPPC_04219, VFPPC_07189.
- D-Arabitol <=> D-Ribulose. D-Arabitol + NAD+ <=> D-Ribulose + NADH + H+ (R07134, EC 1.1.1.250). Catalysed by D-arabinitol 2-dehydrogenase: VFPPC_04692.
- D-Arabitol <=> D-Xylulose. D-Arabitol + NADP+ <=> D-Xylulose + NADPH + H+ (R07143, EC 1.1.1.287). Catalysed by D-arabinitol dehydrogenase (NADP+): VFPPC_00770.
- D-Arabitol <=> D-Ribulose. D-Arabitol + NADP+ <=> D-Ribulose + NADPH + H+ (R07144, EC 1.1.1.287). Catalysed by D-arabinitol dehydrogenase (NADP+): VFPPC_00770.
- D-Sorbitol <=> L-Sorbose. D-Sorbitol + NADP+ <=> L-Sorbose + NADPH + H+ (R07346, EC 1.1.1.289). Catalysed by sorbose reductase: VFPPC_03753.
- 1-(1-Alkenyl)-sn-glycero-3-phosphoethanolamine <=> O-1-Alk-1-enyl-2-acyl-sn-glycero-3-phosphoethanolamine. O-1-Alk-1-enyl-2-acyl-sn-glycero-3-phosphoethanolamine + H2O <=> 1-(1-Alkenyl)-sn-glycero-3-phosphoethanolamine + Carboxylate (R07379, EC 3.1.1.4). Catalysed by TAG lipase / steryl ester hydrolase / phospholipase A2 / LPA acyltransferase: VFPPC_09714; cytosolic phospholipase A2: VFPPC_03558.
- (R)-Lipoate <=> Lipoyl-AMP. ATP + (R)-Lipoate <=> Diphosphate + Lipoyl-AMP (R07770, EC 6.3.1.20). Catalysed by lipoate---protein ligase: VFPPC_02334.
- 4-Fluorocatechol <=> 3-Fluoro-cis,cis-muconate. 4-Fluorocatechol + Oxygen <=> 3-Fluoro-cis,cis-muconate (R08115, EC 1.13.11.1). Catalysed by catechol 1,2-dioxygenase: VFPPC_01565, VFPPC_07691.
- 4-Fluoromuconolactone <=> 2-Maleylacetate. 4-Fluoromuconolactone + H2O <=> 2-Maleylacetate + Hydrofluoric acid (R08121, EC 3.1.1.45). Catalysed by carboxymethylenebutenolidase: VFPPC_13806.
- Phosphatidylinositol-3,4,5-trisphosphate <=> 1-Phosphatidyl-1D-myo-inositol 3,4-bisphosphate. Phosphatidylinositol-3,4,5-trisphosphate + H2O <=> 1-Phosphatidyl-1D-myo-inositol 3,4-bisphosphate + Orthophosphate (R09827, EC 3.1.3.36). Catalysed by inositol polyphosphate 5-phosphatase INPP5B/F: VFPPC_07839; synaptojanin: VFPPC_09221.
- 1D-chiro-Inositol <=> 1-Keto-D-chiro-inositol. 1D-chiro-Inositol + NAD+ <=> 1-Keto-D-chiro-inositol + NADH + H+ (R09951, EC 1.1.1.369). Catalysed by myo-inositol 2-dehydrogenase / D-chiro-inositol 1-dehydrogenase: VFPPC_01240, VFPPC_06104.
- Linamarin <=> Acetone cyanohydrin. Linamarin + H2O <=> Acetone cyanohydrin + beta-D-Glucose (R10040, EC 3.2.1.21). Catalysed by beta-glucosidase: VFPPC_01330, VFPPC_02748; beta-glucosidase: VFPPC_02209, VFPPC_03129, VFPPC_05296, VFPPC_05336, VFPPC_06126, VFPPC_06294, VFPPC_09823, VFPPC_10716, VFPPC_12304, VFPPC_12395, VFPPC_12417, VFPPC_12470.
- Propan-2-ol <=> Acetone. Propan-2-ol + NAD+ <=> Acetone + NADH + H+ (R10703, EC 1.1.1.-). Catalysed by alcohol dehydrogenase: VFPPC_00685.
- 2-Aminoethylphosphonate <=> (2-Amino-1-hydroxyethyl)phosphonate. 2-Aminoethylphosphonate + 2-Oxoglutarate + Oxygen <=> (2-Amino-1-hydroxyethyl)phosphonate + Succinate + CO2 (R10724, EC 1.14.11.46). Catalysed by 2-aminoethylphosphonate dioxygenase: VFPPC_10562.
- L-Rhamnose <=> L-Rhamnono-1,4-lactone. L-Rhamnose + NADP+ <=> L-Rhamnono-1,4-lactone + NADPH + H+ (R10788, EC 1.1.1.377, 1.1.1.378). Catalysed by L-rhamnose 1-dehydrogenase: VFPPC_07453.
- Very-long-chain (3R)-3-hydroxyacyl-CoA <=> Very-long-chain 3-oxoacyl-CoA. Very-long-chain (3R)-3-hydroxyacyl-CoA + NADP+ <=> Very-long-chain 3-oxoacyl-CoA + NADPH + H+ (R10826, EC 1.1.1.330). Catalysed by 17beta-estradiol 17-dehydrogenase / very-long-chain 3-oxoacyl-CoA reductase: VFPPC_07644, VFPPC_08808.
- Very-long-chain (3R)-3-hydroxyacyl-CoA <=> Very-long-chain trans-2,3-dehydroacyl-CoA. Very-long-chain (3R)-3-hydroxyacyl-CoA <=> Very-long-chain trans-2,3-dehydroacyl-CoA + H2O (R10827, EC 4.2.1.134). Catalysed by very-long-chain (3R)-3-hydroxyacyl-CoA dehydratase: VFPPC_15563.
- L-Allothreonine <=> L-2-Amino-3-oxobutanoic acid. L-Allothreonine + NADP+ <=> L-2-Amino-3-oxobutanoic acid + NADPH + H+ (R10851, EC 1.1.1.381). Catalysed by 3-hydroxy acid dehydrogenase / malonic semialdehyde reductase: VFPPC_07103.
- 1-Phosphatidyl-1D-myo-inositol 3,5-bisphosphate <=> 1-Phosphatidyl-1D-myo-inositol 5-phosphate. 1-Phosphatidyl-1D-myo-inositol 3,5-bisphosphate + H2O <=> 1-Phosphatidyl-1D-myo-inositol 5-phosphate + Orthophosphate (R10928, EC 3.1.3.95). Catalysed by myotubularin-related protein 6/7/8: VFPPC_04453.
- (S)-2-Aminobutanoate <=> 2-Oxobutanoate. (S)-2-Aminobutanoate + 2-Oxoglutarate <=> 2-Oxobutanoate + L-Glutamate (R10991, EC 2.6.1.42). Catalysed by branched-chain amino acid aminotransferase: VFPPC_00078, VFPPC_01593, VFPPC_03820, VFPPC_07495, VFPPC_09280.
- (S)-2-Aminobutanoate <=> gamma-L-Glutamyl-L-2-aminobutyrate. ATP + L-Glutamate + (S)-2-Aminobutanoate <=> ADP + Orthophosphate + gamma-L-Glutamyl-L-2-aminobutyrate (R10993, EC 6.3.2.2). Catalysed by glutamate---cysteine ligase catalytic subunit: VFPPC_03136.
- gamma-L-Glutamyl-L-2-aminobutyrate <=> Ophthalmate. ATP + gamma-L-Glutamyl-L-2-aminobutyrate + Glycine <=> ADP + Orthophosphate + Ophthalmate (R10994, EC 6.3.2.3). Catalysed by glutathione synthase: VFPPC_02764.
- L-Rhamnose <=> L-Rhamnono-1,4-lactone. L-Rhamnose + NAD+ <=> L-Rhamnono-1,4-lactone + NADH + H+ (R10995, EC 1.1.1.378). Catalysed by L-rhamnose 1-dehydrogenase: VFPPC_07453.
- (R)-Lipoate <=> Enzyme N6-(lipoyl)lysine. ATP + (R)-Lipoate + [Lipoyl-carrier protein]-L-lysine <=> Protein N6-(lipoyl)lysine + AMP + Diphosphate (R11143, EC 6.3.1.20). Catalysed by lipoate---protein ligase: VFPPC_02334.
- Isomaltose <=> D-Glucose. Isomaltose + H2O <=> alpha-D-Glucose + D-Glucose (R01718, EC 3.2.1.10). Catalysed by oligo-1,6-glucosidase: VFPPC_03911, VFPPC_06631.
- 1-Phosphatidyl-1D-myo-inositol 3,5-bisphosphate <=> 1-Phosphatidyl-1D-myo-inositol 3-phosphate. 1-Phosphatidyl-1D-myo-inositol 3,5-bisphosphate + H2O <=> 1-Phosphatidyl-1D-myo-inositol 3-phosphate + Orthophosphate (R12124, EC 3.1.3.-). Catalysed by phosphatidylinositol 3,5-bisphosphate 5-phosphatase: VFPPC_07093.
- Polyprenol <=> Dolichol. Dolichol + NADP+ <=> Polyprenol + NADPH + H+ (R12299, EC 1.3.1.94). Catalysed by 3-oxo-5-alpha-steroid 4-dehydrogenase 3 / polyprenol reductase: VFPPC_02706.
- Dolichal <=> ditrans,polycis-Polyprenal. Dolichal + NADP+ <=> ditrans,polycis-Polyprenal + NADPH + H+ (R13444, EC 1.3.1.94). Catalysed by 3-oxo-5-alpha-steroid 4-dehydrogenase 3 / polyprenol reductase: VFPPC_02706.
- (R)-Lipoate <=> Lipoylprotein. ATP + (R)-Lipoate + Glycine cleavage system H <=> Lipoylprotein + AMP + Diphosphate (R12433, EC 6.3.1.20). Catalysed by lipoate---protein ligase: VFPPC_02334.
- Dihydrolipoate <=> Dihydrolipoyl-AMP. ATP + Dihydrolipoate <=> Dihydrolipoyl-AMP + Diphosphate (R12434). Catalysed by lipoate---protein ligase: VFPPC_02334.
- C22972 <=> C22966 + Hexadecanoic acid. C22972 + H2O <=> C22966 + Hexadecanoic acid (R12687, EC 3.-.-.-). Catalysed by GPI inositol-deacylase: VFPPC_03520.
- C22966 <=> C22967. C22966 + H2O <=> C22967 + Unsaturated fatty acid (R13395, EC 3.1.1.-). Catalysed by post-GPI attachment to proteins factor 3: VFPPC_15199.
- Daidzin <=> Daidzein. Daidzin + H2O <=> Daidzein + beta-D-Glucose (R13051, EC 3.2.1.21). Catalysed by beta-glucosidase: VFPPC_02209, VFPPC_03129, VFPPC_05296, VFPPC_05336, VFPPC_06126, VFPPC_06294, VFPPC_09823, VFPPC_10716, VFPPC_12304, VFPPC_12395, VFPPC_12417, VFPPC_12470.
- beta-D-Fructose 2,6-bisphosphate <=> D-Fructose 6-phosphate. ATP + D-Fructose 6-phosphate <=> ADP + beta-D-Fructose 2,6-bisphosphate (R13202, EC 2.7.1.105). Catalysed by 6-phosphofructo-2-kinase: VFPPC_02013.
- Acyl-[acyl-carrier protein] + Malonyl-[acyl-carrier protein] <=> 3-Oxoacyl-[acyl-carrier protein] + CO2 + Acyl-carrier protein (R02768, EC 2.3.1.179). Catalysed by 3-oxoacyl-[acyl-carrier-protein] synthase II: VFPPC_02695.

Other genes on the map
- VFPPC_15888: ubiquinol-cytochrome c reductase iron-sulfur subunit [K00411; EC 7.1.1.8]
- VFPPC_16542: UcrQ family domain-containing protein [K00418]
- VFPPC_05121: acyl-CoA desaturase [K00507; EC 1.14.19.1]
- VFPPC_01992: plasma membrane ATPase 2 [K01535; EC 7.1.2.1]
- VFPPC_11278: plasma membrane ATPase 2 [K01535; EC 7.1.2.1]
- VFPPC_13303: ATP synthase delta chain, mitochondrial precursor [K02134]
- VFPPC_15592: ATP synthase gamma chain precursor [K02136]
- VFPPC_14427: ATP synthase D chain, mitochondrial [K02138]
- VFPPC_01856: vacuolar ATP synthase subunit B [K02147]
- VFPPC_05511: vacuolar ATP synthase subunit C [K02148]
- VFPPC_04730: vacuolar ATP synthase subunit E [K02150]
- VFPPC_13798: vacuolar ATP synthase [K02154]
- VFPPC_13907: cytochrome-c oxidase chain VI [K02264]
- VFPPC_01460: glucosamine-6-phosphate isomerase [K02564; EC 3.5.99.6]
- VFPPC_14972: glucosamine-6-phosphate isomerase [K02564; EC 3.5.99.6]
- VFPPC_04828: hypothetical protein [K03372; EC 2.3.1.-]
- VFPPC_03270: v-ATPase proteolipid subunit [K03661]
- VFPPC_02731: pyridine nucleotide-disulfide oxidoreductase [K03885; EC 1.6.5.9]
- VFPPC_07122: NADH-ubiquinone oxidoreductase [K03885; EC 1.6.5.9]
- VFPPC_08239: alternative NADH-dehydrogenase [K03885; EC 1.6.5.9]
- VFPPC_09721: GPI transamidase component PIG-S [K05291]
- VFPPC_02981: glycosyltransferase family 62 [K05529; EC 2.4.1.232]
- VFPPC_10440: oleate delta-12 desaturase [K10256; EC 1.14.19.6, 1.14.19.22]
- VFPPC_13164: L-ornithine 5-monooxygenase [K10531; EC 1.14.13.195, 1.14.13.196]
- VFPPC_15708: NADH:ubiquinone oxidoreductase [K11353]
- VFPPC_15660: fructose-2,6-bisphosphatase [K19029; EC 2.7.1.105, 3.1.3.46]
